Glyoxylate and dicarboxylate metabolism - Pseudoalteromonas sp. CF6-2
KEGG pathway pscf00630
Organism: Pseudoalteromonas sp. CF6-2 (Prokaryotes > Bacteria > other Gammaproteobacteria > Pseudoalteromonas)
Derived from the reference map by orthology, which does not show that the pathway is active here.
Only part of this genome's gene assignments is listed here.
Class: Metabolism > Carbohydrate metabolism

[Glyoxylate cycle (module M00012, complete in this genome)]
1. Acetyl-CoA + Oxaloacetate <=> Citrate. Citrate + CoA <=> Acetyl-CoA + H2O + Oxaloacetate (R00351, EC 2.3.3.1, 2.3.3.5). Catalysed by citrate synthase: L3Q70_07910; 2-methylcitrate synthase: prpC (L3Q70_09070).
2. Citrate <=> cis-Aconitate. Citrate <=> cis-Aconitate + H2O (R01325, EC 4.2.1.3). Catalysed by aconitate hydratase 2 / 2-methylisocitrate dehydratase: acnB (L3Q70_01080); aconitate hydratase A / 2-methylisocitrate dehydratase: acnA (L3Q70_00950).
3. cis-Aconitate <=> Isocitrate. Isocitrate <=> cis-Aconitate + H2O (R01900, EC 4.2.1.3). Catalysed by aconitate hydratase 2 / 2-methylisocitrate dehydratase: acnB; aconitate hydratase A / 2-methylisocitrate dehydratase: acnA.
4. Isocitrate => Glyoxylate. Reaction R00479.
5. Acetyl-CoA + Glyoxylate => (S)-Malate. Reaction R00472 or R00473 then R10612.
6. (S)-Malate <=> Oxaloacetate. (S)-Malate + NAD+ <=> Oxaloacetate + NADH + H+ (R00342, EC 1.1.1.37). Catalysed by malate dehydrogenase: mdh (L3Q70_02715).

[Further reactions]
Acetyl-CoA => Acetoacetyl-CoA. 2 Acetyl-CoA <=> CoA + Acetoacetyl-CoA (R00238, EC 2.3.1.9). Catalysed by acetyl-CoA C-acetyltransferase: L3Q70_08200.
Hydrogen peroxide => Oxygen. 2 Hydrogen peroxide <=> Oxygen + 2 H2O (R00009, EC 1.11.1.6). Catalysed by catalase: L3Q70_04910.
Glycine => Ammonia. Glycine + Tetrahydrofolate + NAD+ <=> 5,10-Methylenetetrahydrofolate + Ammonia + CO2 + NADH + H+ (R01221, EC 1.4.1.27). Catalysed by glycine cleavage system P protein (glycine dehydrogenase): gcvP (L3Q70_04585); dihydrolipoyl dehydrogenase: lpdA (L3Q70_02680); glycine cleavage system T protein (aminomethyltransferase): gcvT (L3Q70_04575); glycine cleavage system H protein: gcvH (L3Q70_04580).
Glycolaldehyde <=> Glycolate. Glycolaldehyde + NAD+ + H2O <=> Glycolate + NADH + H+ (R01333, EC 1.2.1.21). Catalysed by lactaldehyde dehydrogenase / glycolaldehyde dehydrogenase: aldA (L3Q70_09970).
L-Glutamate => L-Glutamine. ATP + L-Glutamate + Ammonia <=> ADP + Orthophosphate + L-Glutamine (R00253, EC 6.3.1.2). Catalysed by glutamine synthetase: glnA (L3Q70_00990).
Acetate => Acetyl-CoA. ATP + Acetate + CoA <=> AMP + Diphosphate + Acetyl-CoA (R00235, EC 6.2.1.1). Catalysed by acetyl-CoA synthetase: acs (L3Q70_13050).
N-Formylderivatives => Formate. 10-Formyltetrahydrofolate + H2O <=> Formate + Tetrahydrofolate (R00944, EC 3.5.1.10). Catalysed by formyltetrahydrofolate deformylase: purU (L3Q70_13040).

[Modules complete in this genome]
Glyoxylate cycle (M00012)
Glycine cleavage system (M00621)
